Generated by homology with MetaCyc database (JunGeng/Microbiota-D3): glyoxylate cycle
Organism: Coprobacillus cateniformis
3 reactions and 2 genes.

- acetyl-CoA + oxaloacetate + H2O -> citrate + CoA + H+ in the system. citrate synthase (EC 2.3.3.16, 2.3.3.1), encoded by HMPREF0273_RS0102335 [WP_008789895.1]. Rhea 16846; KEGG R00351.
- citrate <-> cis-aconitate + H2O in the system. citrate hydro-lyase;citrate dehydratase;citrate hydro-lyase (cis-aconitate-forming);aconitase;aconitate hydratase;Cytoplasmic aconitate hydratase, encoded by HMPREF0273_RS0106560 [WP_008787544.1]. Rhea 10231; KEGG R01325.
- cis-aconitate + H2O <-> D-threo-isocitrate in the system. D-threo-isocitrate hydro-lyase (cis-aconitate-forming);aconitate hydratase;aconitase, encoded by HMPREF0273_RS0106560 [WP_008787544.1]. Rhea 22147; KEGG R01900.